O-glycan degradation in Salmonella enterica subsp enterica serovar Agona str 62 H 72
Subsystem of AGORA2 Salmonella enterica subsp enterica serovar Agona str 62 H 72, a genome-scale metabolic model of Salmonella enterica subsp enterica serovar Agona str 62 H 72, version 2.01. It holds 5 reactions and 4 genes.

reaction | equation | compartment | EC | gene rule | PMID
GD1BS: GD1b synthase | CMP-N-acetyl-beta-neuraminate(2-) + ganglioside GM1 <-> CMP + GD1b + H+ | cytosol | - | SA62_RS20850 or WP_000348074.1 | -
GD2S: GD2 synthase | N-Acetyl-D-galactosaminyl-1,4-beta-N-acetylneuraminyl-2,3-alpha-D- galactosyl-1,4-beta-D-glucosylceramide + CMP-N-acetyl-beta-neuraminate(2-) <-> CMP + GD2 + H+ | cytosol | - | WP_000348074.1 or SA62_RS20850 | -
GQ1S: GQ1 synthase | CMP-N-acetyl-beta-neuraminate(2-) + GT1a <-> CMP + GQ1 + H+ | cytosol | - | SA62_RS20850 or WP_000348074.1 | -
GT1BS: GT1b synthase | CMP-N-acetyl-beta-neuraminate(2-) + N-acetylneuraminosyl-D-galactosyl-N-acetyl-D-galactosaminyl-(N-acetylneuraminosyl)-D-galactosyl-D-glucosylceramide dianion <-> CMP + GT1b + H+ | cytosol | - | WP_000348074.1 or SA62_RS20850 | -
NEU23: Sialidase, Cytosol (Neu2) | GT1b + H2O -> N-acetylneuraminate + GD1b | cytosol | - | WP_000871527.1 or SA62_RS25390 | -